Pathway: Quorum sensing - Citrobacter sp. XT1-2-2
KEGG pathway cix02024
Organism: Citrobacter sp. XT1-2-2 (Prokaryotes > Bacteria > Enterobacteria > Citrobacter)
Projected from a reference pathway through KEGG orthologs, so not all of it need apply to this organism.
Class: Cellular Processes > Cellular community - prokaryotes

Quorum sensing (QS) is a regulatory system that allows bacteria to share information about cell density and adjust gene expression accordingly. All QS bacteria produce and release chemical signal molecules called autoinducers (AIs) that increase in concentration as a function of cell density. The most commonly studied AIs belong to one of the following three categories: acylated homoserine lactones, also referred to as AI-1, used by Gram-negative bacteria; peptide signals, used by Gram-positive bacteria; and AI-2, used by both Gram-negative and Gram-positive bacteria. QS can be divided into at least 4 steps: production of AIs by the bacterial cell; release of AIs, either actively or passively, into the surrounding environment; recognition of AIs by specific receptors; and leading to changes in gene regulation once they exceed a threshold concentration. The processes controlled by QS include virulence, competence, conjugation, antibiotic production, motility, sporulation, and biofilm formation.

## Interactions and regulation (reference wiring, genes placed by orthology)
qseC activates qseB, kdpE and glrR by phosphorylation.
glrR indirectly represses expression of M4I31_18125 [fusK] and M4I31_18120 [fusR].
qseB induces expression of flhD and flhC.
qseB represses expression of M4I31_18125 [fusK] and M4I31_18120 [fusR].
qseE activates glrR by phosphorylation.
luxS is linked to R-THMF (relation type not given).
M4I31_18125 [fusK] activates M4I31_18120 [fusR] by phosphorylation.
pdeR acts indirectly on M4I31_05800 [bapA].
crp/M4I31_23695 [crp] induces expression of zur.

## Genes
luxS (M4I31_05380): S-ribosylhomocysteine lyase [K07173; EC 4.4.1.21]
hfq (M4I31_21435): RNA chaperone Hfq [K03666]
M4I31_10680: anthranilate synthase component 1 [K01657; EC 4.1.3.27]
aroH (M4I31_13130): 3-deoxy-7-phosphoheptulonate synthase AroH [K01626; EC 2.5.1.54]
aroG (M4I31_15845): 3-deoxy-7-phosphoheptulonate synthase AroG [K01626; EC 2.5.1.54]
aroF (M4I31_06115): 3-deoxy-7-phosphoheptulonate synthase AroF [K01626; EC 2.5.1.54]
qseC (M4I31_03625): two-component system sensor histidine kinase QseC [K07645; EC 2.7.13.3]
qseB (M4I31_03630): two-component system response regulator QseB [K07666]
qseE (M4I31_06355): two component system sensor histidine kinase QseE/GlrK [K07711; EC 2.7.13.3]
glrR (M4I31_06365): two-component system response regulator GlrR [K07715]
flhD (M4I31_09685): flagellar transcriptional regulator FlhD [K02403]
flhC (M4I31_09690): flagellar transcriptional regulator FlhC [K02402]
kdpE (M4I31_16165): two-component system response regulator KdpE [K07667]
M4I31_18125: MASE1 domain-containing protein [K20263; EC 2.7.13.3]
M4I31_18120: response regulator transcription factor [K20264]
sdiA (M4I31_09530): transcriptional regulator SdiA [K07782]
M4I31_11365: ABC transporter substrate-binding protein [K02055]
M4I31_11380: ABC transporter permease [K02053]
M4I31_11375: ABC transporter permease [K02054]
M4I31_11370: ABC transporter ATP-binding protein [K02052]
livJ (M4I31_01390): branched chain amino acid ABC transporter substrate-binding protein LivJ [K01999]
livK (M4I31_01400): high-affinity branched-chain amino acid ABC transporter substrate-binding protein LivK [K01999]
livH (M4I31_01405): high-affinity branched-chain amino acid ABC transporter permease LivH [K01997]
livM (M4I31_01410): branched chain amino acid ABC transporter permease LivM [K01998]
livG (M4I31_01415): high-affinity branched-chain amino acid ABC transporter ATP-binding protein LivG [K01995]
livF (M4I31_01420): high-affinity branched-chain amino acid ABC transporter ATP-binding protein LivF [K01996]
rcsA (M4I31_09385): transcriptional regulator RcsA [K07781]
pdeR (M4I31_10795): cyclic di-GMP phosphodiesterase [K14051; EC 3.1.4.52]
M4I31_05800: Ig-like domain-containing protein [K20276]
fadD (M4I31_10150): long-chain-fatty-acid--CoA ligase FadD [K01897; EC 6.2.1.3]
M4I31_23695: Crp/Fnr family transcriptional regulator [K10914]
crp (M4I31_01815): cAMP-activated global transcriptional regulator CRP [K10914]
zur (M4I31_22035): zinc uptake transcriptional repressor Zur [K09823]
ribA (M4I31_10750): GTP cyclohydrolase II [K01497; EC 3.5.4.25]
ribD (M4I31_17855): bifunctional diaminohydroxyphosphoribosylaminopyrimidine deaminase/5-amino-6-(5-phosphoribosylamino)uracil reductase RibD [K11752; EC 3.5.4.26, 1.1.1.193]
M4I31_11455: DMT family transporter [K09936]
M4I31_01475: DMT family transporter [K09936]
mppA (M4I31_11000): murein tripeptide ABC transporter substrate-binding protein MppA [K15580]
M4I31_14805: ABC transporter substrate-binding protein [K15580]
oppA (M4I31_10565): oligopeptide ABC transporter substrate-binding protein OppA [K15580]
oppB (M4I31_10570): oligopeptide ABC transporter permease OppB [K15581]
oppC (M4I31_10575): oligopeptide ABC transporter permease OppC [K15582]
oppD (M4I31_10580): murein tripeptide/oligopeptide ABC transporter ATP-binding protein OppD [K15583]
oppF (M4I31_10585): murein tripeptide/oligopeptide ABC transporter ATP-binding protein OppF [K10823]
M4I31_11720: ABC transporter substrate-binding protein [K02035]
M4I31_13680: ABC transporter substrate-binding protein [K02035]
M4I31_11715: ABC transporter permease [K02033]
M4I31_13675: ABC transporter permease [K02033]
M4I31_11710: D,D-dipeptide ABC transporter permease [K02034]
M4I31_13670: ABC transporter permease [K02034]
M4I31_11705: ABC transporter ATP-binding protein [K02031]
M4I31_13665: ATP-binding cassette domain-containing protein [K02031]
M4I31_11700: ABC transporter ATP-binding protein [K02032]
M4I31_13660: ATP-binding cassette domain-containing protein [K02032]
yidC (M4I31_23995): membrane protein insertase YidC [K03217]
secE (M4I31_22460): preprotein translocase subunit SecE [K03073]
secG (M4I31_02845): preprotein translocase subunit SecG [K03075]
secY (M4I31_02175): preprotein translocase subunit SecY [K03076]
yajC (M4I31_17895): preprotein translocase subunit YajC [K03210]
secA (M4I31_19670): preprotein translocase subunit SecA [K03070; EC 7.4.2.8]
ftsY (M4I31_01370): signal recognition particle-docking protein FtsY [K03110]
secB (M4I31_00670): protein-export chaperone SecB [K03071]
ffh (M4I31_05850): signal recognition particle protein [K03106; EC 3.6.5.4]

## Compounds on the reference map, across all species
Oxygen; Orthophosphate; Sulfate; Succinate semialdehyde; 4-Aminobutanoate; L-Noradrenaline; L-Adrenaline; L-Fucose; N-Butyryl-L-homoserine lactone; N-(3-Oxooctanoyl)homoserine lactone; N-Heptanoylhomoserine lactone; N-(3-Hydroxy-7-cis-tetradecenoyl)homoserine lactone; 2-Heptyl-3-hydroxy-quinolone; AI-2; 3',5'-Cyclic diGMP; CAI-1; N-Acyl-L-homoserine lactone; cis-11-Methyl-2-dodecenoic acid; 2-Heptyl-4(1H)-quinolone; N-(4-Coumaroyl)-L-homoserine lactone; (4S)-4-Hydroxy-5-phosphooxypentane-2,3-dione; N-(3-Hydroxybutanoyl)-L-homoserine lactone; N-Hexanoyl-L-homoserine lactone; N-(3-Oxohexanoyl)-L-homoserine lactone; N-Octanoyl-L-homoserine lactone; N-3-Hydroxyoctanoyl-L-homoserine lactone; N-3-Oxo-dodecanoyl-L-homoserine lactone; cis-2-Dodecenoic acid; AIP-1; CSP; CSP; Blp; SHP2; SHP3; cCF10; iCF10; cAD1; iAD1; ComX pheromone; PhrA pentapeptide; PhrC pentapeptide; PhrE pentapeptide; PhrF pentapeptide; PhrG pentapeptide; PhrH pentapeptide; PhrK pentapeptide; NprX peptide; PapR peptide; AIP-2; AIP-3; AIP-4; AgrD peptide; AgrD1 peptide; GBAP; R-THMF

## Related pathways
Flagellar assembly
